Glycolysis/gluconeogenesis in Salmonella enterica subsp enterica serovar Agona str 14 E 05
Subsystem of AGORA2 Salmonella enterica subsp enterica serovar Agona str 14 E 05, a genome-scale metabolic model of Salmonella enterica subsp enterica serovar Agona str 14 E 05, version 2.01. It holds 37 reactions and 64 genes.

1. 6-phospho-beta-glucosidase, EC 3.2.1.86
   H2O + Salicin 6-phosphate → 2-(Hydroxymethyl)phenol + D-Glucose 6-phosphate  (cytosol)
   Genes: WP_000078778.1 or WP_001270478.1 or WP_001230139.1 or SA14_RS09945
   MetaNetX MNXR68225

2. alpha-D-Glucose 6-phosphate ketol-isomerase, EC 5.3.1.9
   D-Glucose 6-phosphate ⇌ beta-D-glucose 6-phosphate  (cytosol)
   Genes: WP_000790027.1 or SA14_RS17920
   MetaNetX MNXR69084

3. beta-D-Glucose 6-phosphate ketol-isomerase, EC 5.3.1.9
   beta-D-glucose 6-phosphate ⇌ D-Fructose 6-phosphate  (cytosol)
   Genes: WP_000790027.1 or SA14_RS17920
   MetaNetX MNXR82946

4. Phosphofructokinase, EC 2.7.1.11
   ATP + D-Fructose 6-phosphate → ADP + D-Fructose 1,6-bisphosphate + H+  (cytosol)
   Genes: 1265659.3.3393_23.peg or 1265659.3.4003_22.peg
   MetaNetX MNXR102507

5. Fructose-Bisphosphate Aldolase, EC 4.1.2.13
   D-Fructose 1,6-bisphosphate ⇌ Dihydroxyacetone phosphate + Glyceraldehyde 3-phosphate  (cytosol)
   Genes: 1265659.3.1218_5.peg or 1265659.3.3699_4.peg or 1265659.3.693_5.peg
   Rhea 14732; KEGG R01068; MetaNetX MNXR99459

6. Triose-Phosphate Isomerase, EC 5.3.1.1
   Dihydroxyacetone phosphate ⇌ Glyceraldehyde 3-phosphate  (cytosol)
   Genes: 1265659.3.4121_45.peg
   KEGG R01015; MetaNetX MNXR104918

7. Glyceraldehyde-3-Phosphate Dehydrogenase, EC 1.2.1.12, 1.2.1.59
   Glyceraldehyde 3-phosphate + NAD+ + phosphate ⇌ 3-Phospho-D-glyceroyl phosphate + H+ + NADH  (cytosol)
   Rhea 10303; KEGG R01061; MetaNetX MNXR100040

8. Acylphosphatase, EC 3.6.1.7
   3-Phospho-D-glyceroyl phosphate + H2O → 3-Phospho-D-glycerate + H+ + phosphate  (cytosol)
   Genes: SA14_RS21915
   KEGG R01515; MetaNetX MNXR95410

9. Phosphoglycerate Kinase, EC 2.7.2.3
   3-Phospho-D-glycerate + ATP ⇌ 3-Phospho-D-glyceroyl phosphate + ADP  (cytosol)
   Genes: 1265659.3.694_30.peg
   Rhea 14804; KEGG R01512; MetaNetX MNXR102538

10. Diphosphoglyceromutase, EC 5.4.2.4
   3-Phospho-D-glyceroyl phosphate ⇌ 2,3-bisphosphonato-D-glycerate(5-) + H+  (cytosol)
   Genes: SA14_RS23725 or SA14_RS23830 or WP_001103634.1
   MetaNetX MNXR97765

11. Phosphoglycerate Mutase, EC 5.4.2.1, 5.4.2.11, 5.4.2.12
   D-Glycerate 2-phosphate ⇌ 3-Phospho-D-glycerate  (cytosol)
   Genes: 1265659.3.1303_34.peg or 1265659.3.2046_33.peg or 1265659.3.4393_33.peg
   Rhea 15904; KEGG R01518; MetaNetX MNXR102547

12. Fructose-Bisphosphatase, EC 3.1.3.11
   D-Fructose 1,6-bisphosphate + H2O → D-Fructose 6-phosphate + phosphate  (cytosol)
   Genes: 1265659.3.4117_10.peg or 1265659.3.4475_8.peg
   MetaNetX MNXR99465

13. Glucose-6-Phosphate Isomerase, EC 5.3.1.9
   D-Glucose 6-phosphate ⇌ D-Fructose 6-phosphate  (cytosol)
   Genes: 1265659.3.2458_27.peg
   MetaNetX MNXR102535

14. Phosphoglucomutase, EC 5.4.2.2, 5.4.2.5, 5.4.2.8
   D-Glucose 1-phosphate ⇌ D-Glucose 6-phosphate  (cytosol)
   Genes: SA14_RS08050
   KEGG R08639; MetaNetX MNXR102548

15. Salicin 6 phosphate glucohydrolase, EC 3.2.1.86
   H2O + Salicin 6-phosphate → 2-(Hydroxymethyl)phenol + beta-D-glucose 6-phosphate  (cytosol)
   Genes: (WP_000078778.1 or WP_001270478.1 or WP_001230139.1 or SA14_RS09945) or (SA14_RS09945 or WP_001230139.1 or WP_001270478.1 or WP_000078778.1)
   MetaNetX MNXR54928

16. Arbutin 6-phosphate glucohydrolase, EC 3.2.1.86
   Arbutin 6-phosphate + H2O → D-Glucose 6-phosphate + Hydroquinone  (cytosol)
   Genes: WP_001230139.1 or SA14_RS09945 or WP_000078778.1 or WP_001270478.1
   MetaNetX MNXR80352

17. Arbutin 6-phosphate glucohydrolase, EC 3.2.1.86
   Arbutin 6-phosphate + H2O → beta-D-glucose 6-phosphate + Hydroquinone  (cytosol)
   Genes: (WP_001230139.1 or SA14_RS09945 or WP_000078778.1 or WP_001270478.1) or (WP_001270478.1 or WP_000078778.1 or SA14_RS09945 or WP_001230139.1)
   MetaNetX MNXR79708

18. alcohol dehydrogenase (ethanol), EC 1.1.1.1, 1.1.1.71
   Ethanol + NAD+ ⇌ Acetaldehyde + H+ + NADH  (cytosol)
   Genes: (SA14_RS18850 or SA14_RS26600 or WP_000864936.1 or SA14_RS19770 or WP_000152567.1) or (WP_000864936.1 or SA14_RS19770 or WP_000152567.1 or SA14_RS26600 or SA14_RS18850)
   Rhea 25293; KEGG R00754; MetaNetX MNXR95725

19. Aldehyde Dehydrogenase (Acetaldehyde, NAD), EC 1.2.1.3, 1.2.1.5
   Acetaldehyde + H2O + NAD+ → Acetate + 2 H+ + NADH  (cytosol)
   Genes: WP_000985847.1 or WP_001075642.1 or WP_000153505.1 or WP_001097674.1 or SA14_RS10320 or WP_000183988.1
   Rhea 25297; KEGG R00710; MetaNetX MNXR95749

20. Acetyl Coenzyme A Synthetase, EC 6.2.1.1
   Acetate + ATP + CoA → Acetyl-CoA + AMP + Diphosphate  (cytosol)
   Genes: SA14_RS25460 or WP_000083877.1
   Rhea 23179; KEGG R00235; MetaNetX MNXR95413

21. pyruvate dehydrogenase (dihydrolipoamide) reversible, EC 2.3.1.12
   S-Acetyldihydrolipoamide + CoA ⇌ Acetyl-CoA + dihydrolipoamide  (cytosol)
   Genes: SA14_RS11155
   MetaNetX MNXR55828

22. pyruvate dehydrogenase (dihydrolipoamide dehydrogenase), EC 1.8.1.4
   dihydrolipoamide + NAD+ → H+ + lipoamide + NADH  (cytosol)
   Genes: SA14_RS08325 or WP_000972961.1
   MetaNetX MNXR55548

23. Thiamin diphosphate carboxylase
   Acetaldehyde + Thiamine diphosphate ⇌ Hydroxy ethyl Thiamin diphosphate  (cytosol)
   Genes: SA14_RS07400 or SA14_RS07400
   MetaNetX MNXR73687

24. aldehyde dehydrogenase D glyceraldehyde NAD
   D-Glyceraldehyde + H2O + NAD+ → D-glycerate + 2 H+ + NADH  (cytosol)
   Genes: WP_001097674.1 or WP_000153505.1 or WP_000985847.1 or WP_001075642.1 or SA14_RS10320 or WP_000183988.1

25. 6-phospho-beta-glucosidase, EC 3.2.1.86
   6-Phospho-beta-D-glucosyl-(1,4)-D-glucose + H2O → D-Glucose 6-phosphate + D-glucose  (cytosol)
   Genes: (WP_000078778.1 or WP_001270478.1 or WP_001230139.1 or SA14_RS09945) or (WP_001230139.1 or SA14_RS09945 or WP_000078778.1 or WP_001270478.1)
   MetaNetX MNXR93692

26. aldose 1-epimerase (glucose), reversible, EC 5.1.3.3
   beta D-glucose ⇌ D-glucose  (cytosol)
   Genes: (SA14_RS26575 or WP_000555579.1) or SA14_RS26560
   MetaNetX MNXR93728

27. Hexokinase (D-Glucose:ATP), EC 2.7.1.1, 2.7.1.2
   ATP + D-glucose → ADP + D-Glucose 6-phosphate + H+  (cytosol)
   Genes: WP_000170380.1 or SA14_RS07410
   Rhea 17828; KEGG R00299; MetaNetX MNXR100612

28. Enolase, EC 4.2.1.11
   D-Glycerate 2-phosphate ⇌ H2O + Phosphoenolpyruvate  (cytosol)
   Genes: 1265659.3.555_3.peg
   Rhea 10167; KEGG R00658; MetaNetX MNXR97932

29. Pyruvate Kinase, EC 2.7.1.40
   ADP + H+ + Phosphoenolpyruvate → ATP + Pyruvate  (cytosol)
   Genes: 1265659.3.1092_36.peg or 1265659.3.1823_36.peg
   Rhea 18160; KEGG R00200; MetaNetX MNXR103371

30. L-Lactate Dehydrogenase, EC 1.1.1.27
   L-lactate + NAD+ ⇌ H+ + NADH + Pyruvate  (cytosol)
   Genes: SA14_RS12830 or SA14_RS12830
   Rhea 23447; KEGG R00703; MetaNetX MNXR101040

31. phosphoenolpyruvate synthase, EC 2.7.9.2
   ATP + H2O + Pyruvate → AMP + 2 H+ + Phosphoenolpyruvate + phosphate  (cytosol)
   Genes: SA14_RS11940 or WP_000069335.1
   MetaNetX MNXR4414

32. fructose-1-phosphate kinase, EC 2.7.1.56
   ATP + D-Fructose 1-phosphate → ADP + D-Fructose 1,6-bisphosphate + H+  (cytosol)
   Genes: ((SA14_RS23190 or WP_000091249.1) and unknown gene) or (SA14_RS26570 or WP_001049357.1)
   MetaNetX MNXR2301

33. Glucose-1-phosphatase, irreversible
   D-Glucose 1-phosphate + H2O → D-glucose + phosphate  (cytosol)
   Genes: WP_000965695.1 or SA14_RS22060

34. glucose-1-phosphate adenylyltransferase, EC 2.7.7.27
   ATP + D-Glucose 1-phosphate + H+ → ADP alpha-D-glucoside(2-) + Diphosphate  (cytosol)
   Genes: (SA14_RS13590 or WP_000253994.1) and unknown gene
   MetaNetX MNXR33815

35. ATPD-glucose 6-phosphotransferase, EC 2.7.1.1
   ATP + beta D-glucose → ADP + beta-D-glucose 6-phosphate + H+  (cytosol)
   Genes: WP_000170380.1 or SA14_RS07410
   MetaNetX MNXR5673

36. 3-Phospho-D-erythronate hydro-lyase
   3-Phospho-D-erythronate ⇌ H2O + Phosphoenol-4-deoxy-3-tetrulosonate  (cytosol)
   Genes: SA14_RS07905 or WP_001255553.1

37. Phosphofructokinase, EC 2.7.1.11
   ATP + D-Tagatose 6-phosphate → ADP + H+ + D-Tagatose 1,6-biphosphate  (cytosol)
   Genes: ((SA14_RS23190 or WP_000091249.1) and unknown gene) or SA14_RS24830 or WP_000988257.1 or (SA14_RS26570 or WP_001049357.1)
   MetaNetX MNXR4173

Genes: WP_000078778.1, WP_001270478.1, WP_001230139.1, SA14_RS09945, SA14_RS25460, WP_000083877.1, SA14_RS21915, SA14_RS18850, SA14_RS26600, WP_000864936.1, SA14_RS19770, WP_000152567.1, WP_000985847.1, WP_001075642.1, WP_000153505.1, WP_001097674.1, SA14_RS10320, WP_000183988.1, SA14_RS23725, SA14_RS23830, WP_001103634.1, 1265659.3.555_3.peg, 1265659.3.1218_5.peg, 1265659.3.3699_4.peg, 1265659.3.693_5.peg, 1265659.3.4117_10.peg, 1265659.3.4475_8.peg, SA14_RS23190, WP_000091249.1, SA14_RS26570, WP_001049357.1, WP_000965695.1, SA14_RS22060, WP_000790027.1, SA14_RS17920, SA14_RS26575, WP_000555579.1, SA14_RS26560, SA14_RS13590, WP_000253994.1, WP_000170380.1, SA14_RS07410, SA14_RS12830, SA14_RS11155, SA14_RS08325, WP_000972961.1, SA14_RS07905, WP_001255553.1, 1265659.3.3393_23.peg, 1265659.3.4003_22.peg, SA14_RS24830, WP_000988257.1, 1265659.3.2458_27.peg, 1265659.3.694_30.peg, 1265659.3.1303_34.peg, 1265659.3.2046_33.peg, 1265659.3.4393_33.peg, SA14_RS08050, SA14_RS11940, WP_000069335.1, 1265659.3.1092_36.peg, 1265659.3.1823_36.peg, SA14_RS07400, 1265659.3.4121_45.peg